GCA_000026225.1 (dienerlab/2026_strain_course): phosphate acquisition
Organism: an organism or community that the file does not name
5 reactions and 10 genes.

1. NADP+ 2'-phosphohydrolase (rxn00088_c0), EC 3.1.3.108
   H2O + NADP → Phosphate + NAD  (cytosol)
   Genes: CU928158_2_1074 or CU928158_2_1214 or CU928158_2_1589 or CU928158_2_2508 or CU928158_2_2893 or CU928158_2_297 or CU928158_2_2985 or CU928158_2_3064 or CU928158_2_3789 or CU928158_2_3930

2. Riboflavin-5-phosphate phosphohydrolase (acid optimum) (rxn00391_c0), EC 3.1.3.2, 3.1.3.1
   H2O + FMN → Phosphate + Riboflavin  (cytosol)
   Genes: CU928158_2_1074 or CU928158_2_1214 or CU928158_2_1589 or CU928158_2_2508 or CU928158_2_2893 or CU928158_2_297 or CU928158_2_2985 or CU928158_2_3064 or CU928158_2_3789 or CU928158_2_3930

3. Glycerone phosphate phosphohydrolase (alkaline optimum) (rxn00743_c0), EC 3.1.3.1
   H2O + Glycerone-phosphate → Phosphate + Glycerone  (cytosol)
   Genes: CU928158_2_1074 or CU928158_2_1214 or CU928158_2_1589 or CU928158_2_2508 or CU928158_2_2893 or CU928158_2_297 or CU928158_2_2985 or CU928158_2_3064 or CU928158_2_3789 or CU928158_2_3930

4. thiamin monophosphate phosphohydrolase (rxn01539_c0), EC 3.1.3.1
   H2O + Thiamine phosphate → Phosphate + Thiamin  (cytosol)
   Genes: CU928158_2_1074 or CU928158_2_1214 or CU928158_2_1589 or CU928158_2_2508 or CU928158_2_2893 or CU928158_2_297 or CU928158_2_2985 or CU928158_2_3064 or CU928158_2_3789 or CU928158_2_3930

5. 4-Nitrophenyl phosphate phosphohydrolase (rxn02166_c0), EC 3.1.3.1
   H2O + 4-Nitrophenyl phosphate → Phosphate + PNP  (cytosol)
   Genes: CU928158_2_1074 or CU928158_2_1214 or CU928158_2_1589 or CU928158_2_2508 or CU928158_2_2893 or CU928158_2_297 or CU928158_2_2985 or CU928158_2_3064 or CU928158_2_3789 or CU928158_2_3930

Genes: CU928158_2_1074, CU928158_2_1214, CU928158_2_1589, CU928158_2_2508, CU928158_2_2893, CU928158_2_297, CU928158_2_2985, CU928158_2_3064, CU928158_2_3789, CU928158_2_3930